output_orthofinder_from_UTI89 (PaulineGHG/aucomana): sucrose degradation II (sucrose synthase)
Organism: an organism or community that the file does not name
3 reactions and 4 genes.

1. putative UTP--glucose-1-phosphate uridylyltransferase (GLUC1PURIDYLTRANS-RXN)
   α-D-glucopyranose 1-phosphate + H+ + UTP <=> UDP-α-D-glucose + diphosphate  (cytosol)
   Genes: (SF2105) or (SF1236)

2. phosphoglucomutase (PHOSPHOGLUCMUT-RXN)
   α-D-glucopyranose 1-phosphate <=> D-glucopyranose 6-phosphate  (cytosol)
   Genes: SF0605

3. glucose-6-phosphate isomerase (PGLUCISOM-RXN)
   D-glucopyranose 6-phosphate <=> β-D-fructofuranose 6-phosphate  (cytosol)
   Genes: SF4180